Gut microbiome atlas model msp_0573: beta-Alanine metabolism
Organism: Eggerthella lenta (metagenomic species pangenome msp_0573)
8 reactions.
The model file names no subsystems; reactions are grouped by the subsystem or pathway that their identifiers have in BiGG, VMH, KEGG or MetaCyc, so a group may be only a fragment of its pathway.

1. L-Aspartate 1-carboxy-lyase (rxn00346), EC 4.1.1.11, 4.1.1.15
   L-Aspartate + H+ → CO2 + beta-Alanine  (cytosol)

2. 3-Aminopropanoate:2-oxoglutarate aminotransferase (rxn00657), EC 2.6.1.19, 2.6.1.55
   2-Oxoglutarate + beta-Alanine ⇌ L-Glutamate + 3-Oxopropanoate  (cytosol)

3. L-Lysine:beta-alanine ligase (AMP-forming) (rxn00659), EC 6.3.2.11
   ATP + L-Lysine + beta-Alanine → PPi + AMP + beta-Alanyl-L-lysine  (cytosol)

4. L-Arginine:beta-alanine ligase (AMP-forming) (rxn00661), EC 6.3.2.11
   ATP + L-Arginine + beta-Alanine → PPi + AMP + beta-Alanyl-L-arginine  (cytosol)

5. (R)-Pantoate:beta-alanine ligase (AMP-forming) (rxn01791), EC 6.3.2.1
   ATP + beta-Alanine + Pantoate → PPi + AMP + PAN  (cytosol)

6. beta-Aminopropion aldehyde:NAD+ oxidoreductase (rxn00653), EC 1.2.1.3
   H2O + NAD + 3-Aminopropanal → NADH + 2 H+ + beta-Alanine  (cytosol)

7. 3-Hydroxypropionyl-CoA hydro-lyase (rxn02181), EC 4.2.1.17
   3-Hydroxypropanoyl-CoA ⇌ H2O + Acrylyl-CoA  (cytosol)

8. Propanoyl-CoA:(acceptor) 2,3-oxidoreductase (rxn00673), EC 1.3.99.3
   Acrylyl-CoA + FADH2 → FAD + Propionyl-CoA  (cytosol)